One subsystem of SRR9274711.asm1 (Gibbons-Lab/2021_microbiome_course_data), a genome-scale metabolic model of an organism or community that the file does not name: 4 reactions and 3 genes.
The model file names no subsystems; reactions are grouped by the subsystem or pathway that their identifiers have in BiGG, VMH, KEGG or MetaCyc, so a group may be only a fragment of its pathway.

1. 1,3-propanediol dehydrogenase, EC 1.1.1.202
   3-Hydroxypropanal + H+ + NADH <-> 1,3-Propanediol + NAD+  (cytosol)
   Genes: k141_20_52

2. Fumarate reductase / succinate dehydrogenase (irreversible) (periplasmic, membrane potential dissipating)
   2 H+ [periplasm] + Menaquinone 8 [cytosol] + Succinate [cytosol] -> Fumarate [cytosol] + 2 H+ [cytosol] + Menaquinol 8 [cytosol]
   Genes: k141_37_27

3. Isobutyryl-CoA mutase, EC 5.4.99.13
   Butanoyl-CoA <-> Isobutyryl-CoA  (cytosol)

4. Pyruvate,phosphate dikinase., EC 2.7.9.1
   ATP + Phosphate + Pyruvate -> AMP + H+ + Phosphoenolpyruvate + Diphosphate  (cytosol)
   Genes: k141_1_19

Genes: k141_20_52, k141_37_27, k141_1_19

Subsystem: Central Metabolism